Starch and sucrose metabolism in Parabacteroides sp. CAG:409 (metagenomic species pangenome msp_0143)
Subsystem of Gut microbiome atlas model msp_0143, a genome-scale metabolic model of Parabacteroides sp. CAG:409 (metagenomic species pangenome msp_0143). It holds 18 reactions.
The model file names no subsystems; reactions are grouped by the subsystem or pathway that their identifiers have in BiGG, VMH, KEGG or MetaCyc, so a group may be only a fragment of its pathway.

1. beta-D-Glucoside glucohydrolase, EC 3.2.1.21
   H2O + CELB => 2 beta-D-Glucose  (cytosol)

2. 1,4-beta-D-Glucan glucohydrolase, EC 3.2.1.74, 3.2.1.21
   H2O + CELB => 2 D-Glucose  (cytosol)

3. Amylomaltase (maltotriose), EC 2.4.1.25
   Maltose + Amylotriose <=> D-Glucose + Maltotetraose  (cytosol)

4. Amylomaltase (maltotetraose), EC 2.4.1.25
   Maltose + Maltotetraose <=> D-Glucose + Maltopentaose  (cytosol)

5. Amylomaltase (maltopentaose), EC 2.4.1.25
   Maltose + Maltopentaose <=> D-Glucose + Maltohexaose  (cytosol)

6. alpha,alpha-Trehalose-6-phosphate phosphoglucohydrolase, EC 3.2.1.122, 3.2.1.93
   H2O + Trehalose 6-phosphate => D-Glucose + D-glucose-6-phosphate  (cytosol)

7. UDP-D-glucuronate carboxy-lyase, EC 4.1.1.35
   H+ + UDPglucuronate <=> CO2 + UDP-xylose  (cytosol)

8. UDPglucuronate 4-epimerase, EC 5.1.3.6
   UDPglucuronate <=> UDPgalacturonate  (cytosol)

9. beta-D-Glucose 1-phosphate 1,6-phosphomutase, EC 5.4.2.6
   beta-D-Glucose 1-phosphate <=> beta-D-Glucose 6-phosphate  (cytosol)

10. Protein-N(pai)-phosphohistidine:sugar N(pai)-phosphotransferase, EC 2.7.1.69
   H+ + Sucrose + Protein N-pros-phosphohistidine => 6-Phosphosucrose + Protein histidine  (cytosol)

11. Sucrose 6-phosphate fructohydrolase, EC 3.2.1.26
   H2O + 6-Phosphosucrose => D-glucose-6-phosphate + D-Fructose  (cytosol)

12. 1,4-alpha-D-Glucan:orthophosphate alpha-D-glucosyltransferase, EC 2.4.1.1
   Phosphate + H+ + Starch <=> Glucose-1-phosphate + Amylose  (cytosol)

13. ATP:alpha-D-glucose-1-phosphate adenyltransferase, EC 2.7.7.27
   ATP + Glucose-1-phosphate <=> PPi + ADPglucose  (cytosol)

14. Cyclomaltodextrin dextrin-hydrolase (decyclizing), EC 3.2.1.54
   H2O + Cyclomaltodextrin => Maltodextrin  (cytosol)

15. D-Glucoside glucohydrolase, EC 3.2.1.21
   H2O + D-Glucoside => D-Glucose + ROH  (cytosol)

16. 1,4-alpha-D-Glucan maltohydrolase, EC 3.2.1.2
   Starch => 4 D-Glucose + Maltose  (cytosol)

17. alpha-D-Glucoside glucohydrolase, EC 3.2.1.20
   H2O + Maltose => 2 D-Glucose  (cytosol)

18. Protein-N(pai)-phosphohistidine:sugar N(pai)-phosphotransferase, EC 2.7.1.69
   H+ + Maltose + Protein N-pros-phosphohistidine => maltose-6-phosphate + Protein histidine  (cytosol)